Glycolysis and Gluconeogenesis in Desulfovibrio desulfuricans
Subsystem of Desulfovibrio_desulfuricans_G20_SEED_model (yw595/SEED), a genome-scale metabolic model of Desulfovibrio desulfuricans. It holds 6 reactions and 9 genes.

1. D-Glyceraldehyde-3-phosphate:NAD+ oxidoreductase(phosphorylating), EC 1.2.1.13
   NAD + Phosphate + Glyceraldehyde3-phosphate <=> NADH + 1,3-Bisphospho-D-glycerate  (cytosol)
   Genes: (peg.2439) or (peg.2700)

2. ATP:3-phospho-D-glycerate 1-phosphotransferase, EC 2.7.2.3
   ATP + H+ + 3-Phosphoglycerate <=> ADP + 1,3-Bisphospho-D-glycerate  (cytosol)
   Genes: peg.2817

3. 2-Phospho-D-glycerate 2,3-phosphomutase, EC 5.4.2.4
   2-Phospho-D-glycerate <=> 3-Phosphoglycerate  (cytosol)
   Genes: (peg.3153) or (peg.64)

4. 2-Phospho-D-glycerate hydro-lyase, EC 4.2.1.11
   2-Phospho-D-glycerate <=> H2O + Phosphoenolpyruvate  (cytosol)
   Genes: peg.1085

5. Pyrophosphate:D-fructose-6-phosphate 1-phosphotransferase, EC 2.7.1.90
   PPi + D-fructose-6-phosphate <=> Phosphate + H+ + D-fructose-1,6-bisphosphate  (cytosol)
   Genes: peg.1364

6. D-Fructose-1,6-bisphosphate 1-phosphohydrolase, EC 3.1.3.11
   H2O + D-fructose-1,6-bisphosphate => Phosphate + H+ + D-fructose-6-phosphate  (cytosol)
   Genes: (peg.1107) or (peg.2284)

Genes: peg.2439, peg.2700, peg.3153, peg.64, peg.1085, peg.1364, peg.2817, peg.1107, peg.2284